A KEGG organism pathway
Organism: Bifidobacterium animalis subsp. lactis CNCM I-2494 (Prokaryotes > Bacteria > Actinomycetota > Bifidobacterium)
The steps and any description are KEGG's general ones. This genome's genes are matched to them by orthology.
Only part of this genome's gene assignments is listed here.

Reactions
* L-Alanine <=> D-Alanine (R00401, EC 5.1.1.1). Catalysed by alanine racemase: BALAC2494_00546.
* D-Alanine => D-Alanyl-D-alanine. ATP + 2 D-Alanine <=> ADP + Orthophosphate + D-Alanyl-D-alanine (R01150, EC 6.3.2.4). Catalysed by D-alanine-D-alanine ligase: BALAC2494_00876.
* D-Glutamate => 5-Oxo-D-proline. D-Glutamate <=> 5-Oxo-D-proline + H2O (R01583, EC 4.2.1.48). Catalysed by D-glutamate cyclase: BALAC2494_00981.
* D-Glutamate => UDP-N-acetylmuramoyl-L-alanyl-D-glutamate. ATP + UDP-N-acetylmuramoyl-L-alanine + D-Glutamate <=> ADP + Orthophosphate + UDP-N-acetylmuramoyl-L-alanyl-D-glutamate (R02783, EC 6.3.2.9). Catalysed by UDP-N-acetylmuramoylalanine--D-glutamate ligase: BALAC2494_00043.
* L-Glutamate <=> D-Glutamate (R00260, EC 5.1.1.3). Catalysed by glutamate racemase: BALAC2494_01452.
* LL-2,6-Diaminoheptanedioate <=> meso-2,6-Diaminoheptanedioate (R02735, EC 5.1.1.7). Catalysed by diaminopimelate epimerase: BALAC2494_01453.
* meso-2,6-Diaminoheptanedioate => L-Lysine. meso-2,6-Diaminoheptanedioate <=> L-Lysine + CO2 (R00451, EC 4.1.1.20). Catalysed by diaminopimelate decarboxylase: BALAC2494_01747.

Name of this pathway: D-Amino acid metabolism - Bifidobacterium animalis subsp. lactis CNCM I-2494
KEGG pathway bnm00470
Class: Metabolism > Metabolism of other amino acids
